16bestgem Thalassiosira pseudonana: spermine and spermidine degradation I
Organism: Thalassiosira pseudonana
4 reactions and 3 genes.

reaction | equation | compartment | EC | gene rule | PMID
RXN-9939: diamine transaminase | acetyl-CoA + spermine => H+ + N1-acetylspermine + CoA | cytosol | - | (THAPSDRAFT_7886) or (THAPSDRAFT_22494) | -
RXN-9940: polyamine oxidase | N1-acetylspermine + dioxygen + H2O => spermidine + 3-acetamidopropanal + hydrogen peroxide | cytosol | - | THAPSDRAFT_262585 | -
SPERMACTRAN-RXN: Spermidine acetyltransferase | acetyl-CoA + spermidine => N1-acetylspermidine + H+ + CoA | cytosol | - | (THAPSDRAFT_7886) or (THAPSDRAFT_22494) | -
RXN-12091: polyamine oxidase | N1-acetylspermidine + dioxygen + H2O => putrescine + 3-acetamidopropanal + hydrogen peroxide | cytosol | - | THAPSDRAFT_262585 | -

Genes: THAPSDRAFT_262585, THAPSDRAFT_7886, THAPSDRAFT_22494